Polyketide sugar unit biosynthesis - Sulfitobacter sp. PM12
KEGG pathway sulp00523
Organism: Sulfitobacter sp. PM12 (Prokaryotes > Bacteria > Alphaproteobacteria > Sulfitobacter)
Genes are placed on KEGG's reference pathway by orthology. The organism may not use every step.
Only part of this genome's gene assignments is listed here.
Class: Metabolism > Metabolism of terpenoids and polyketides

[dTDP-L-Rha biosynthesis, Glc-1P => dTDP-L-Rha (module M00793, complete in this genome)]
1) D-Glucose 1-phosphate => dTDP-glucose. dTTP + D-Glucose 1-phosphate <=> Diphosphate + dTDP-glucose (R02328, EC 2.7.7.24). Catalysed by glucose-1-phosphate thymidylyltransferase: rfbA (AADW22_18890).
2) dTDP-glucose => dTDP-4-oxo-6-deoxy-D-glucose. dTDP-glucose <=> dTDP-4-oxo-6-deoxy-D-glucose + H2O (R06513, EC 4.2.1.46). Catalysed by dTDP-glucose 4,6-dehydratase: rfbB (AADW22_18900).
3) dTDP-4-oxo-6-deoxy-D-glucose <=> dTDP-4-dehydro-beta-L-rhamnose (R06514, EC 5.1.3.13). Catalysed by dTDP-4-dehydrorhamnose 3,5-epimerase: rfbC (AADW22_18905).
4) dTDP-4-dehydro-beta-L-rhamnose => dTDP-L-rhamnose. dTDP-L-rhamnose + NADP+ <=> dTDP-4-dehydro-beta-L-rhamnose + NADPH + H+ (R02777, EC 1.1.1.133). Catalysed by dTDP-4-dehydrorhamnose reductase: rfbD (AADW22_18895).

[Modules complete in this genome]
- dTDP-L-Rha biosynthesis, Glc-1P => dTDP-L-Rha (M00793)
